A KEGG organism pathway
Organism: Oryx dammah (scimitar-horned oryx) (Eukaryotes > Animals > Mammals > Artiodactyla) (part 7 of 14)
The steps and any description are KEGG's general ones. This genome's genes are matched to them by orthology.

Further reactions:
* D-Erythrose 4-phosphate + Glycerone phosphate <=> Sedoheptulose 1,7-bisphosphate. Sedoheptulose 1,7-bisphosphate <=> Glycerone phosphate + D-Erythrose 4-phosphate (R01829, EC 4.1.2.13). Catalysed by fructose-bisphosphate aldolase, class I: ALDOB, ALDOC, ALDOA.
* 3-Methyl-2-oxobutanoic acid <=> L-Valine. L-Valine + 2-Oxoglutarate <=> 3-Methyl-2-oxobutanoic acid + L-Glutamate (R01214, EC 2.6.1.42). Catalysed by branched-chain amino acid aminotransferase: BCAT1, BCAT2.
* (S)-3-Methyl-2-oxopentanoic acid <=> L-Isoleucine. L-Isoleucine + 2-Oxoglutarate <=> (S)-3-Methyl-2-oxopentanoic acid + L-Glutamate (R02199, EC 2.6.1.42). Catalysed by branched-chain amino acid aminotransferase: BCAT1, BCAT2.
* D-Glycerate <=> 2-Phospho-D-glycerate. D-Glycerate + ATP <=> 2-Phospho-D-glycerate + ADP (R08572, EC 2.7.1.165). Catalysed by glycerate 2-kinase: GLYCTK (120868354).
* L-Glutamate <=> L-Glutamyl-tRNA(Glu). tRNA(Glu) + L-Glutamate + ATP <=> L-Glutamyl-tRNA(Glu) + Diphosphate + AMP (R05578, EC 6.1.1.17). Catalysed by glutamyl-tRNA synthetase: EARS2 (120876116); bifunctional glutamyl/prolyl-tRNA synthetase: EPRS1 (120880123).
* Malonyl-[acp] methyl ester <=> 3-Ketoglutaryl-[acp] methyl ester. Malonyl-[acp] methyl ester + Malonyl-[acyl-carrier protein] <=> 3-Ketoglutaryl-[acp] methyl ester + CO2 + Acyl-carrier protein (R10115, EC 2.3.1.179). Catalysed by 3-oxoacyl-[acyl-carrier-protein] synthase II: OXSM.
* Glutaryl-[acp] methyl ester <=> 3-Ketopimeloyl-[acp] methyl ester. Glutaryl-[acp] methyl ester + Malonyl-[acyl-carrier protein] <=> 3-Ketopimeloyl-[acp] methyl ester + CO2 + Acyl-carrier protein (R10119, EC 2.3.1.179). Catalysed by 3-oxoacyl-[acyl-carrier-protein] synthase II: OXSM.
* Dodecanoyl-[acyl-carrier protein] <=> Dodecanoic acid. Dodecanoyl-[acyl-carrier protein] + H2O <=> Acyl-carrier protein + Dodecanoic acid (R04014, EC 3.1.2.21). Catalysed by medium-chain acyl-[acyl-carrier-protein] hydrolase: OLAH (120868612).
* Uridine <=> alpha-D-Ribose 1-phosphate. Uridine + Orthophosphate <=> Uracil + alpha-D-Ribose 1-phosphate (R01876, EC 2.4.2.3). Catalysed by uridine phosphorylase: UPP2 (120854822), UPP1 (120877837).
* Riboflavin <=> FMN. ATP + Riboflavin <=> ADP + FMN (R00549, EC 2.7.1.26). Catalysed by riboflavin kinase: RFK (120875014).
* FMN <=> FAD. ATP + FMN <=> Diphosphate + FAD (R00161, EC 2.7.7.2). Catalysed by FAD synthetase: FLAD1 (120855739).
* 5-Methoxy-2-methyl-3-(all-trans-polyprenyl)benzene-1,4-diol <=> 3-Demethylubiquinol. 5-Methoxy-2-methyl-3-(all-trans-polyprenyl)benzene-1,4-diol + Reduced acceptor + Oxygen <=> 3-Demethylubiquinol + Acceptor + H2O (R12067, EC 1.14.99.60). Catalysed by 3-demethoxyubiquinol 3-hydroxylase: COQ7.
* L-Cystathionine <=> L-Homocysteine. L-Cystathionine + H2O <=> L-Homocysteine + Ammonia + Pyruvate (R01286, EC 4.4.1.13). Catalysed by kynurenine---oxoglutarate transaminase / cysteine-S-conjugate beta-lyase / glutamine---phenylpyruvate transaminase: KYAT1 (120852065), KYAT3 (120856897).
* Cob(II)yrinate a,c diamide <=> Adenosyl cobyrinate a,c diamide. 2 ATP + 2 Cob(II)yrinate a,c diamide + [Reduced NADPH---hemoprotein reductase] <=> 2 Triphosphate + 2 Adenosyl cobyrinate a,c diamide + [Oxidized NADPH---hemoprotein reductase] (R12184, EC 2.5.1.17). Catalysed by cob(I)alamin adenosyltransferase: MMAB (120871180).
* 5-Carboxy-2-pentenoyl-CoA <=> (3S)-3-Hydroxyadipyl-CoA. 5-Carboxy-2-pentenoyl-CoA + H2O <=> (3S)-3-Hydroxyadipyl-CoA (R06942, EC 4.2.1.17). Catalysed by enoyl-CoA hydratase: ECHS1; enoyl-CoA hydratase / 3-hydroxyacyl-CoA dehydrogenase / 3,2-trans-enoyl-CoA isomerase: EHHADH; enoyl-CoA hydratase / long-chain 3-hydroxyacyl-CoA dehydrogenase: HADHA.
* (3S)-3-Hydroxyadipyl-CoA <=> 3-Oxoadipyl-CoA. (3S)-3-Hydroxyadipyl-CoA + NAD+ <=> 3-Oxoadipyl-CoA + NADH + H+ (R06941, EC 1.1.1.35). Catalysed by 3-hydroxyacyl-CoA dehydrogenase: HADH, 120862679; enoyl-CoA hydratase / 3-hydroxyacyl-CoA dehydrogenase / 3,2-trans-enoyl-CoA isomerase: EHHADH.
* D-Fructose 6-phosphate <=> D-Mannose 6-phosphate. D-Mannose 6-phosphate <=> D-Fructose 6-phosphate (R00772, EC 5.3.1.8). Catalysed by mannose-6-phosphate isomerase: MPI (120875464).
* L-Galactose <=> L-Galactono-1,4-lactone. L-Galactose + NAD+ <=> L-Galactono-1,4-lactone + NADH + H+ (R07675, EC 1.1.1.122). Catalysed by D-threo-aldose 1-dehydrogenase: HSD17B14 (120872169).
* Oxaloacetate <=> L-Aspartate. L-Aspartate + 2-Oxoglutarate <=> Oxaloacetate + L-Glutamate (R00355, EC 2.6.1.1). Catalysed by aspartate aminotransferase, cytoplasmic: GOT1L1, GOT1; aspartate aminotransferase, mitochondrial: GOT2.
* Pyruvate <=> L-Alanine. L-Alanine + 2-Oxoglutarate <=> Pyruvate + L-Glutamate (R00258, EC 2.6.1.2). Catalysed by alanine transaminase: GPT2 (120872917), GPT (120878716).
* L-Glutamate <=> N-Acetyl-L-glutamate. Acetyl-CoA + L-Glutamate <=> CoA + N-Acetyl-L-glutamate (R00259, EC 2.3.1.1). Catalysed by N-acetylglutamate synthase: NAGS (120867046).
* 7,8-Dihydroneopterin 3'-triphosphate <=> 6-Carboxy-5,6,7,8-tetrahydropterin. 7,8-Dihydroneopterin 3'-triphosphate + H2O <=> 6-Carboxy-5,6,7,8-tetrahydropterin + Acetaldehyde + Triphosphate (R09959, EC 4.1.2.50). Catalysed by 6-pyruvoyltetrahydropterin/6-carboxytetrahydropterin synthase: PTS, 120880189.
* Acetate <=> Acetyl-CoA. ATP + Acetate + CoA <=> AMP + Diphosphate + Acetyl-CoA (R00235, EC 6.2.1.1). Catalysed by acetyl-CoA synthetase: ACSS2 (120868682), ACSS1 (120869492).
* 2-Oxo-3-hydroxy-4-phosphobutanoate <=> O-Phospho-4-hydroxy-L-threonine. O-Phospho-4-hydroxy-L-threonine + 2-Oxoglutarate <=> 2-Oxo-3-hydroxy-4-phosphobutanoate + L-Glutamate (R05085, EC 2.6.1.52). Catalysed by phosphoserine aminotransferase: PSAT1.
* Pyridoxine phosphate <=> Pyridoxal phosphate. Pyridoxine phosphate + Oxygen <=> Hydrogen peroxide + Pyridoxal phosphate (R00278, EC 1.4.3.5). Catalysed by pyridoxamine 5'-phosphate oxidase: PNPO (120867272).
* Thiamin monophosphate <=> Thiamine. Thiamin monophosphate + H2O <=> Thiamine + Orthophosphate (R02135, EC 3.1.3.1, 3.1.3.2). Catalysed by alkaline phosphatase: 120854250, 120854251, 120854252, 120854253, ALPL, 120859392, 120859431; low molecular weight phosphotyrosine protein phosphatase: 120851275, ACP1 (120862961).
* Thiamine <=> Thiamin diphosphate. ATP + Thiamine <=> AMP + Thiamin diphosphate (R00619, EC 2.7.6.2). Catalysed by thiamine pyrophosphokinase: TPK1 (120877730).
* L-Tryptophan <=> Tryptamine. L-Tryptophan <=> Tryptamine + CO2 (R00685, EC 4.1.1.105, 4.1.1.28). Catalysed by aromatic-L-amino-acid/L-tryptophan decarboxylase: DDC.
* 2-trans,6-trans-Farnesal <=> Farnesoic acid. 2-trans,6-trans-Farnesal + NAD+ + H2O <=> Farnesoic acid + NADH + H+ (R08146, EC 1.2.1.3). Catalysed by aldehyde dehydrogenase (NAD+): ALDH1B1, ALDH3A2, ALDH2, ALDH16A1.
* L-Threonine <=> 2-Oxobutanoate. L-Threonine <=> 2-Oxobutanoate + Ammonia (R00996, EC 4.3.1.19). Catalysed by L-serine/L-threonine ammonia-lyase: SDS (120871601), SDSL (120871611).
* L-Cystathionine <=> L-Cysteine. L-Cystathionine + H2O <=> L-Cysteine + Ammonia + 2-Oxobutanoate (R01001, EC 4.4.1.1). Catalysed by cystathionine gamma-lyase: CTH (120857004).
* L-Tyrosine <=> Tyramine. L-Tyrosine <=> Tyramine + CO2 (R00736, EC 4.1.1.28). Catalysed by aromatic-L-amino-acid/L-tryptophan decarboxylase: DDC.
* Ammonia <=> L-Glutamine. ATP + L-Glutamate + Ammonia <=> ADP + Orthophosphate + L-Glutamine (R00253, EC 6.3.1.2). Catalysed by glutamine synthetase: 120865484, GLUL (120880488).
* (2R)-3-Sulfolactate <=> 3-Sulfopyruvate. (2R)-3-Sulfolactate + NAD+ <=> 3-Sulfopyruvate + NADH + H+ (R07136, EC 1.1.1.37). Catalysed by malate dehydrogenase: MDH1; malate dehydrogenase: MDH2.
* N-Acetylornithine <=> L-Ornithine. N-Acetylornithine + H2O <=> Acetate + L-Ornithine (R00669, EC 3.5.1.14). Catalysed by aminoacylase: ACY1 (120868339).
* L-Aspartate <=> beta-Alanine. L-Aspartate <=> beta-Alanine + CO2 (R00489, EC 4.1.1.11, 4.1.1.15). Catalysed by glutamate decarboxylase: GAD1, GAD2, 120880876; sulfinoalanine decarboxylase / aspartate 1-decarboxylase: CSAD (120858287), GADL1 (120867878).
* Acetoacetate <=> (R)-3-Hydroxybutanoate. (R)-3-Hydroxybutanoate + NAD+ <=> Acetoacetate + NADH + H+ (R01361, EC 1.1.1.30). Catalysed by 3-hydroxybutyrate dehydrogenase: BDH1 (120870217).
* Sarcosine <=> Glycine. Sarcosine + H2O + Oxygen <=> Glycine + Formaldehyde + Hydrogen peroxide (R00610, EC 1.5.3.1). Catalysed by sarcosine oxidase / L-pipecolate oxidase: PIPOX (120866274).
* L-Serine <=> Pyruvate. L-Serine <=> Pyruvate + Ammonia (R00220, EC 4.3.1.17, 4.3.1.19). Catalysed by L-serine/L-threonine ammonia-lyase: SDS, SDSL.
* Spermine <=> 3-Aminopropanal. Spermine + Oxygen + H2O <=> Spermidine + 3-Aminopropanal + Hydrogen peroxide (R09076, EC 1.5.3.16). Catalysed by spermine oxidase: SMOX (120868908).
* 3-Aminopropanal <=> beta-Alanine. 3-Aminopropanal + NAD+ + H2O <=> beta-Alanine + NADH + H+ (R00904, EC 1.2.1.3, 1.2.1.5). Catalysed by aldehyde dehydrogenase (NAD+): ALDH1B1, ALDH3A2, ALDH2, ALDH16A1; aldehyde dehydrogenase (NAD(P)+): ALDH3A1 (120867412), 120874789, ALDH3B1 (120874791); aldehyde dehydrogenase family 9 member A1: ALDH9A1; aldehyde dehydrogenase family 7 member A1: ALDH7A1.
* Caffeine <=> 1,7-Dimethylxanthine. Caffeine + NADPH + Oxygen + H+ <=> 1,7-Dimethylxanthine + NADP+ + Formaldehyde + H2O (R07939, EC 1.14.14.1). Catalysed by cytochrome P450 family 1 subfamily A2: 120875452.
* dTDP-glucose <=> dTDP-4-oxo-6-deoxy-D-glucose. dTDP-glucose <=> dTDP-4-oxo-6-deoxy-D-glucose + H2O (R06513, EC 4.2.1.46). Catalysed by dTDP-glucose 4,6-dehydratase: TGDS (120883298).
* N-Acetyl-alpha-D-galactosamine 1-phosphate <=> UDP-N-acetyl-D-galactosamine. UTP + N-Acetyl-alpha-D-galactosamine 1-phosphate <=> Diphosphate + UDP-N-acetyl-D-galactosamine (R10183, EC 2.7.7.83). Catalysed by UDP-N-acetylglucosamine/UDP-N-acetylgalactosamine diphosphorylase: UAP1L1, UAP1.
* Glycerone <=> Glycerone phosphate. ATP + Glycerone <=> ADP + Glycerone phosphate (R01011, EC 2.7.1.29). Catalysed by triose/dihydroxyacetone kinase / FAD-AMP lyase (cyclizing): TKFC (120874529).
* L-Arginine <=> Agmatine. L-Arginine <=> Agmatine + CO2 (R00566, EC 4.1.1.19). Catalysed by arginine decarboxylase: AZIN2 (120854236).
* (S)-Malate <=> Pyruvate + CO2. (S)-Malate + NADP+ <=> Pyruvate + CO2 + NADPH + H+ (R00216, EC 1.1.1.40). Catalysed by malate dehydrogenase (oxaloacetate-decarboxylating)(NADP+): ME1 (120862839), ME3 (120874237).
* Sulfate <=> Adenylyl sulfate. ATP + Sulfate <=> Diphosphate + Adenylyl sulfate (R00529, EC 2.7.7.4). Catalysed by 3'-phosphoadenosine 5'-phosphosulfate synthase: PAPSS1 (120861747), PAPSS2 (120873782).
* Adenylyl sulfate <=> 3'-Phosphoadenylyl sulfate. ATP + Adenylyl sulfate <=> ADP + 3'-Phosphoadenylyl sulfate (R00509, EC 2.7.1.25). Catalysed by 3'-phosphoadenosine 5'-phosphosulfate synthase: PAPSS1, PAPSS2.
* 2,5-Dioxopentanoate <=> 2-Oxoglutarate. 2,5-Dioxopentanoate + NADP+ + H2O <=> 2-Oxoglutarate + NADPH + H+ (R00264, EC 1.2.1.3). Catalysed by aldehyde dehydrogenase (NAD+): ALDH1B1, ALDH3A2, ALDH2, ALDH16A1.
* Phenylpyruvate <=> L-Phenylalanine. L-Phenylalanine + 2-Oxoglutarate <=> Phenylpyruvate + L-Glutamate (R00694, EC 2.6.1.1, 2.6.1.5). Catalysed by tyrosine aminotransferase: TAT; aspartate aminotransferase, cytoplasmic: GOT1L1, GOT1; aspartate aminotransferase, mitochondrial: GOT2.
* alpha-D-Glucose 6-phosphate <=> D-Glucose 1-phosphate. D-Glucose 1-phosphate <=> alpha-D-Glucose 6-phosphate (R00959, EC 5.4.2.2). Catalysed by phosphoglucomutase: PGM1; phosphoglucomutase / phosphopentomutase: PGM2 (120862027).
* L-Glutamate 5-semialdehyde <=> L-Glutamate. L-Glutamate 5-semialdehyde + NADP+ + H2O <=> L-Glutamate + NADPH + H+ (R13148, EC 1.2.1.88). Catalysed by 1-pyrroline-5-carboxylate dehydrogenase: ALDH4A1 (120854968).
* D-Mannose 6-phosphate <=> 3-Deoxy-D-glycero-D-galacto-non-2-ulopyranosonate 9-phosphate. Phosphoenolpyruvate + D-Mannose 6-phosphate + H2O <=> 3-Deoxy-D-glycero-D-galacto-non-2-ulopyranosonate 9-phosphate + Orthophosphate (R11439, EC 2.5.1.132). Catalysed by sialic acid synthase: NANS.
* 3-Deoxy-D-glycero-D-galacto-non-2-ulopyranosonate <=> CMP-3-deoxy-D-glycero-D-galacto-non-2-ulopyranosonate. CTP + 3-Deoxy-D-glycero-D-galacto-non-2-ulopyranosonate <=> Diphosphate + CMP-3-deoxy-D-glycero-D-galacto-non-2-ulopyranosonate (R11441, EC 2.7.7.92). Catalysed by N-acylneuraminate/3-deoxy-D-glycero-D-galacto-nononate cytidylyltransferase: CMAS.
* UDP-glucuronate <=> UDP-D-xylose. UDP-glucuronate <=> UDP-D-xylose + CO2 (R01384, EC 4.1.1.35). Catalysed by UDP-glucuronate decarboxylase: UXS1 (120851446).
* myo-Inositol <=> D-Glucuronate. myo-Inositol + Oxygen <=> D-Glucuronate + H2O (R01184, EC 1.13.99.1). Catalysed by inositol oxygenase: MIOX (120857798).
* N-Acetyl-D-glucosamine <=> N-Acetyl-D-glucosamine 6-phosphate. ATP + N-Acetyl-D-glucosamine <=> ADP + N-Acetyl-D-glucosamine 6-phosphate (R01201, EC 2.7.1.59). Catalysed by N-acetylglucosamine kinase: NAGK (120851287).
* L-Ornithine <=> Putrescine. L-Ornithine <=> Putrescine + CO2 (R00670, EC 4.1.1.17). Catalysed by ornithine decarboxylase: ODC1 (120851874), 120854756.
* Lc3Cer <=> Paragloboside. UDP-D-galactose + Lc3Cer <=> UDP + Paragloboside (R05977, EC 2.4.1.275, 2.4.1.-). Catalysed by beta-1,4-galactosyltransferase 1: 120860345, 120866179; beta-1,4-galactosyltransferase 2: B4GALT2; beta-1,4-galactosyltransferase 3: B4GALT3; beta-1,4-galactosyltransferase 4: B4GALT4 (120871334).
* Hexadecanoic acid <=> Palmitoyl-CoA. ATP + Hexadecanoic acid + CoA <=> AMP + Palmitoyl-CoA + Diphosphate (R01280, EC 6.2.1.3). Catalysed by long-chain-fatty-acid---CoA ligase: ACSL3 (120854467), ACSL6 (120864732), ACSL1 (120865725), ACSL5 (120873899), ACSL4 (120881386); long-chain-fatty-acid---CoA ligase: ACSBG2 (120864877), ACSBG1 (120875508).
* Ubiquinone + NADH + H+ => Ubiquinol + NAD+. Ubiquinone + NADH + H+ + 4 H+ <=> Ubiquinol + NAD+ + 4 H+ (R11945, EC 7.1.1.2). Catalysed by NADH-ubiquinone oxidoreductase chain 1: ND1 (11452038); NADH-ubiquinone oxidoreductase chain 2: ND2 (11452039); NADH-ubiquinone oxidoreductase chain 3: ND3 (11452045); NADH-ubiquinone oxidoreductase chain 4: ND4 (11452047); NADH-ubiquinone oxidoreductase chain 4L: ND4L (11452046); NADH-ubiquinone oxidoreductase chain 5: ND5 (11452048); NADH-ubiquinone oxidoreductase chain 6: ND6 (11452036); NADH dehydrogenase (ubiquinone) Fe-S protein 1: NDUFS1 (120854582); NADH dehydrogenase (ubiquinone) Fe-S protein 2: NDUFS2 (120855544); NADH dehydrogenase (ubiquinone) Fe-S protein 3: NDUFS3 (120876964); NADH dehydrogenase (ubiquinone) Fe-S protein 7: NDUFS7 (120863701); NADH dehydrogenase (ubiquinone) Fe-S protein 8: NDUFS8 (120874792); NADH dehydrogenase (ubiquinone) flavoprotein 1: NDUFV1 (120874786); NADH dehydrogenase (ubiquinone) flavoprotein 2: NDUFV2 (120881071).
* Ubiquinone + Succinate <=> Ubiquinol + Fumarate (R13223, EC 1.3.5.1). Catalysed by succinate dehydrogenase (ubiquinone) flavoprotein subunit: SDHA; succinate dehydrogenase (ubiquinone) iron-sulfur subunit: SDHB.
* D-Ribose 5-phosphate <=> 5-Phospho-alpha-D-ribose 1-diphosphate. ATP + D-Ribose 5-phosphate <=> AMP + 5-Phospho-alpha-D-ribose 1-diphosphate (R01049, EC 2.7.6.1). Catalysed by ribose-phosphate pyrophosphokinase: PRPS1L1 (120878276), PRPS1 (120881369), PRPS2 (120882453).
* (Glc)3 (GlcNAc)2 (Man)9 (PP-Dol)1 + Protein asparagine <=> Dolichyl diphosphate + (Glc)3 (GlcNAc)2 (Man)9 (Asn)1. Protein asparagine + G00008 <=> Dolichyl diphosphate + G00009 (R05976, EC 2.4.99.18). Catalysed by dolichyl-diphosphooligosaccharide---protein glycosyltransferase subunit 4: OST4 (120851574), 120867997; dolichyl-diphosphooligosaccharide---protein glycosyltransferase: STT3B (120867874), STT3A (120874427); dolichyl-diphosphooligosaccharide---protein glycosyltransferase subunit 2 (ribophorin II): RPN2 (120868637); dolichyl-diphosphooligosaccharide---protein glycosyltransferase subunit DAD1/OST2: DAD1 (120853407); dolichyl-diphosphooligosaccharide---protein glycosyltransferase subunit DDOST/WBP1: DDOST (120855002).
* ADP + Orthophosphate <=> ATP + H2O. ATP + H2O <=> ADP + Orthophosphate (R00086, EC 3.6.1.15, 3.6.1.5, 3.6.1.-). Catalysed by adenosinetriphosphatase: ENTPD2 (120852175); apyrase: ENTPD8 (120852232), ENTPD3 (120867789), ENTPD1 (120873735); nucleoside-triphosphatase: NTPCR (120865439).
* Malonyl-[acyl-carrier protein] + Hexadecanoyl-[acp] <=> 3-Oxostearoyl-[acp]. Hexadecanoyl-[acp] + Malonyl-[acyl-carrier protein] <=> 3-Oxostearoyl-[acp] + Acyl-carrier protein + CO2 (R07762, EC 2.3.1.179, 2.3.1.199). Catalysed by 3-oxoacyl-[acyl-carrier-protein] synthase II: OXSM; elongation of very long chain fatty acids protein 6: ELOVL6 (120861721).
* Octanoyl-[acp] <=> Octanoic acid. Octanoyl-[acp] + H2O <=> Acyl-carrier protein + Octanoic acid (R08157, EC 3.1.2.21). Catalysed by medium-chain acyl-[acyl-carrier-protein] hydrolase: OLAH.
* Decanoyl-[acp] <=> Decanoic acid. Decanoyl-[acp] + H2O <=> Acyl-carrier protein + Decanoic acid (R08158, EC 3.1.2.21). Catalysed by medium-chain acyl-[acyl-carrier-protein] hydrolase: OLAH.
* Tetradecanoyl-[acp] <=> Tetradecanoic acid. Tetradecanoyl-[acp] + H2O <=> Acyl-carrier protein + Tetradecanoic acid (R08159, EC 3.1.2.14). Catalysed by fatty acid synthase, animal type: FASN.
* Hexadecanoyl-[acp] <=> Hexadecanoic acid. Hexadecanoyl-[acp] + H2O <=> Acyl-carrier protein + Hexadecanoic acid (R01706, EC 2.3.1.85). Catalysed by fatty acid synthase, animal type: FASN.
* Hexadecanoic acid <=> Palmitoyl-CoA. Palmitoyl-CoA + H2O <=> CoA + Hexadecanoic acid (R01274, EC 3.1.2.2, 3.1.2.22). Catalysed by acyl-coenzyme A thioesterase 1/2/4: 120853598, 120853599, 120853601; palmitoyl-protein thioesterase: PPT1 (120856363), PPT2 (120870590); acyl-coenzyme A thioesterase 7: ACOT7 (120880143).
* Palmitoyl-CoA + Retinol <=> CoA + Retinyl palmitate (R02367, EC 2.3.1.76). Catalysed by diacylglycerol O-acyltransferase 1: DGAT1; diacylglycerol O-acyltransferase 2-like protein 4: AWAT2 (120882038).
* Links Retinyl palmitate and Hexadecanoic acid + Retinol. Retinyl palmitate + H2O <=> Retinol + Hexadecanoic acid (R02368, EC 3.1.1.-). Catalysed by patatin-like phospholipase domain-containing protein 4: PNPLA4 (120882376).
* Retinol <=> Retinal. Retinol + NAD+ <=> Retinal + NADH + H+ (R02124, EC 1.1.1.1, 1.1.1.105). Catalysed by S-(hydroxymethyl)glutathione dehydrogenase / alcohol dehydrogenase: 120861909; retinol dehydrogenase / 3alpha-hydroxysteroid dehydrogenase: DHRS9; 17beta-estradiol 17-dehydrogenase / all-trans-retinol dehydrogenase (NAD+) / 3alpha(17beta)-hydroxysteroid dehydrogenase (NAD+): 120857465; alcohol dehydrogenase 1/7: 120861902; alcohol dehydrogenase 6: 120861908; alcohol dehydrogenase 4: 120862284; all-trans-retinol dehydrogenase (NAD+): SDR16C5 (120878592); dehydrogenase/reductase SDR family member 7C: DHRS7C (120865986).
* Retinal <=> beta-Carotene. beta-Carotene + Oxygen <=> 2 Retinal (R00032, EC 1.13.11.63). Catalysed by beta-carotene 15,15'-dioxygenase: BCO1 (120872886).
* Retinal <=> Retinoate. Retinal + NAD+ + H2O <=> Retinoate + NADH + H+ (R02123, EC 1.2.1.36). Catalysed by retinal dehydrogenase: ALDH1A2 (120853039), ALDH1A1 (120873445), ALDH1A3 (120875269).
* Retinoate <=> all-trans-4-Hydroxyretinoic acid. Retinoate + [Reduced NADPH---hemoprotein reductase] + Oxygen <=> all-trans-4-Hydroxyretinoic acid + [Oxidized NADPH---hemoprotein reductase] + H2O (R08392, EC 1.14.14.1, 1.14.14.-). Catalysed by cytochrome P450 family 1 subfamily A1: 120875451; cytochrome P450 family 1 subfamily A2: 120875452; cytochrome P450 family 2 subfamily A: 120872402; cytochrome P450 family 2 subfamily B: 120872403, 120872470, 120873272, 120873273, 120873274; cytochrome P450 family 2 subfamily C: 120873493, 120873494, 120873527, 120873718, 120873719, 120873724; cytochrome P450 family 2 subfamily S1: 120872397; cytochrome P450 family 2 subfamily W1: 120882970; cytochrome P450 family 3 subfamily A: 120879764, 120879780, 120879796, 120879810; cytochrome P450 family 26 subfamily A: 120873701; cytochrome P450 family 26 subfamily B: 120851283; cytochrome P450 family 26 subfamily C: 120873489.
* Retinal <=> Retinoate. Retinal + Oxygen + H2O <=> Retinoate + Hydrogen peroxide (R02125, EC 1.2.3.1). Catalysed by aldehyde oxidase: 120854638.
* Links Retinol and Retinyl ester. Acyl-CoA + Retinol <=> CoA + Retinyl ester (R02366, EC 2.3.1.76). Catalysed by diacylglycerol O-acyltransferase 1: DGAT1; diacylglycerol O-acyltransferase 2-like protein 4: AWAT2.
* Links Retinyl ester and 11-cis-Retinol. Retinyl ester + H2O <=> 11-cis-Retinol + Fatty acid (R08388, EC 3.1.1.64). Catalysed by retinoid isomerohydrolase / lutein isomerase: RPE65 (120857012).
* 11-cis-Retinol <=> 11-cis-Retinyl palmitate. Palmitoyl-CoA + 11-cis-Retinol <=> CoA + 11-cis-Retinyl palmitate (R08381, EC 2.3.1.76). Catalysed by diacylglycerol O-acyltransferase 1: DGAT1.
* 11-cis-Retinol <=> 11-cis-Retinyl palmitate. Palmitoylphosphatidylcholine + 11-cis-Retinol <=> 11-cis-Retinyl palmitate + 2-Acyl-sn-glycero-3-phosphocholine (R08389, EC 2.3.1.135). Catalysed by phosphatidylcholine-retinol O-acyltransferase: LRAT (120871443).
* Retinol <=> Retinal. Retinol + NADP+ <=> Retinal + NADPH + H+ (R08379, EC 1.1.1.300, 1.1.1.-). Catalysed by short-chain dehydrogenase/reductase 3: DHRS3 (120880238); dehydrogenase/reductase SDR family member 4: 120853453; retinol dehydrogenase 8: RDH8 (120863992); retinol dehydrogenase 10: RDH10 (120879024); retinol dehydrogenase 11: RDH11 (120852788); retinol dehydrogenase 12: RDH12 (120852789); retinol dehydrogenase 13: RDH13 (120871899).
* Links Retinol and Retinyl ester. Phosphatidylcholine + Retinol <=> 2-Acyl-sn-glycero-3-phosphocholine + Retinyl ester (R08387, EC 2.3.1.135). Catalysed by phosphatidylcholine-retinol O-acyltransferase: LRAT.
* CoA <=> Acyl-carrier protein. CoA + Apo-[acyl-carrier protein] <=> Adenosine 3',5'-bisphosphate + Acyl-carrier protein (R01625, EC 2.7.8.-). Catalysed by 4'-phosphopantetheinyl transferase: AASDHPPT (120876131).
* Pantetheine 4'-phosphate <=> Dephospho-CoA. Dephospho-CoA + H2O <=> Pantetheine 4'-phosphate + AMP (R03036, EC 3.6.1.9). Catalysed by ectonucleotide pyrophosphatase/phosphodiesterase family member 1/3: ENPP1 (120863015), ENPP3 (120863016).
* Acetyl-CoA <=> Malonyl-CoA. Malonyl-CoA <=> Acetyl-CoA + CO2 (R00233, EC 4.1.1.9). Catalysed by malonyl-CoA decarboxylase: MLYCD (120873237).
* Malonyl-CoA <=> Very-long-chain 3-oxoacyl-CoA. Very-long-chain acyl-CoA + Malonyl-CoA <=> Very-long-chain 3-oxoacyl-CoA + CO2 + CoA (R10825, EC 2.3.1.199). Catalysed by elongation of very long chain fatty acids protein 6: ELOVL6; elongation of very long chain fatty acids protein 2: ELOVL2 (120869909); elongation of very long chain fatty acids protein 5: ELOVL5 (120870010); elongation of very long chain fatty acids protein 1: ELOVL1 (120856284); elongation of very long chain fatty acids protein 3: ELOVL3 (120873564); elongation of very long chain fatty acids protein 4: 120857778, ELOVL4 (120862914); elongation of very long chain fatty acids protein 7: ELOVL7 (120879549).
* Acetoacetyl-CoA <=> Acetoacetate. Succinyl-CoA + Acetoacetate <=> Succinate + Acetoacetyl-CoA (R00410, EC 2.8.3.5). Catalysed by 3-oxoacid CoA-transferase: OXCT2 (120856367), 120861078, OXCT1 (120879424).
* Acetoacetyl-CoA <=> Acetoacetate. ATP + Acetoacetate + CoA <=> AMP + Diphosphate + Acetoacetyl-CoA (R01357, EC 6.2.1.16). Catalysed by acetoacetyl-CoA synthetase: AACS (120871006).
* Cholesterol <=> Cholesterol sulfate. Cholesterol + Sulfate <=> Cholesterol sulfate + H2O (R08941, EC 3.1.6.2). Catalysed by steryl-sulfatase: STS (120881723).
* Cholesterol <=> Cholesterol sulfate. Cholesterol + 3'-Phosphoadenylyl sulfate <=> Cholesterol sulfate + Adenosine 3',5'-bisphosphate (R08977, EC 2.8.2.2). Catalysed by alcohol sulfotransferase: SULT2B1 (120872190).
* 3alpha,7alpha-Dihydroxy-5beta-cholestane <=> 3alpha,7alpha,12alpha-Trihydroxy-5beta-cholestane. 3alpha,7alpha-Dihydroxy-5beta-cholestane + [Reduced NADPH---hemoprotein reductase] + Oxygen <=> 3alpha,7alpha,12alpha-Trihydroxy-5beta-cholestane + [Oxidized NADPH---hemoprotein reductase] + H2O (R07204, EC 1.14.14.139). Catalysed by sterol 12-alpha-hydroxylase: 120867731.
* Chenodeoxycholoyl-CoA <=> Chenodeoxycholate. Chenodeoxycholoyl-CoA + AMP + Diphosphate <=> Chenodeoxycholate + CoA + ATP (R08743, EC 6.2.1.7). Catalysed by solute carrier family 27 (fatty acid transporter), member 5: SLC27A5.
* Episterol <=> 5,7,24(28)-Ergostatrienol. Episterol + 2 Ferrocytochrome b5 + Oxygen + 2 H+ <=> 5,7,24(28)-Ergostatrienol + 2 Ferricytochrome b5 + 2 H2O (R07505). Catalysed by Delta7-sterol 5-desaturase: SC5D.
* 24-Methylenecholesterol <=> 24-epi-Campesterol. 24-Methylenecholesterol + NADPH + H+ <=> 24-epi-Campesterol + NADP+ (R11096, EC 1.3.1.-). Catalysed by Delta24-sterol reductase: DHCR24.
* beta-Alanine <=> beta-Alanyl-L-lysine. ATP + L-Lysine + beta-Alanine <=> ADP + Orthophosphate + beta-Alanyl-L-lysine (R00910, EC 6.3.2.11). Catalysed by carnosine synthase: CARNS1 (120874774).
* beta-Alanine <=> Carnosine. ATP + L-Histidine + beta-Alanine <=> ADP + Orthophosphate + Carnosine (R01164, EC 6.3.2.11). Catalysed by carnosine synthase: CARNS1.
* Carnosine <=> beta-Alanyl-N(pi)-methyl-L-histidine. S-Adenosyl-L-methionine + Carnosine <=> S-Adenosyl-L-homocysteine + beta-Alanyl-N(pi)-methyl-L-histidine (R02144, EC 2.1.1.22). Catalysed by carnosine N-methyltransferase: CARNMT1 (120874011).
* beta-Alanine <=> Carnosine. Carnosine + H2O <=> beta-Alanine + L-Histidine (R01166, EC 3.4.13.18, 3.4.13.20). Catalysed by beta-Ala-His dipeptidase: CNDP1 (120880845); cytosolic nonspecific dipeptidase: CNDP2 (120880941).
* beta-Alanine + N(pi)-Methyl-L-histidine <=> beta-Alanyl-N(pi)-methyl-L-histidine. ATP + N(pi)-Methyl-L-histidine + beta-Alanine <=> ADP + Orthophosphate + beta-Alanyl-N(pi)-methyl-L-histidine (R03286, EC 6.3.2.11). Catalysed by carnosine synthase: CARNS1.
* beta-Alanine + N(pi)-Methyl-L-histidine <=> beta-Alanyl-N(pi)-methyl-L-histidine. beta-Alanyl-N(pi)-methyl-L-histidine + H2O <=> beta-Alanine + N(pi)-Methyl-L-histidine (R03288, EC 3.4.13.20). Catalysed by beta-Ala-His dipeptidase: CNDP1.
* 3-Oxopropanoate <=> beta-Alanine. beta-Alanine + 2-Oxoglutarate <=> 3-Oxopropanoate + L-Glutamate (R00908, EC 2.6.1.19). Catalysed by 4-aminobutyrate aminotransferase / (S)-3-amino-2-methylpropionate transaminase: ABAT.
* Propanoyl-CoA <=> (S)-Methylmalonyl-CoA. (S)-Methylmalonyl-CoA <=> Propanoyl-CoA + CO2 (R00923, EC 4.1.1.-). Catalysed by ethylmalonyl-CoA/methylmalonyl-CoA decarboxylase: ECHDC1 (120862848).
* Methylmalonate <=> (R)-Methylmalonyl-CoA. Methylmalonate + CoA + ATP <=> (R)-Methylmalonyl-CoA + AMP + Diphosphate (R03383, EC 6.2.1.-). Catalysed by malonyl-CoA/methylmalonyl-CoA synthetase: ACSF3 (120872950).
* Propanoyl-CoA <=> 2-Methylacetoacetyl-CoA. Propanoyl-CoA + Acetyl-CoA <=> CoA + 2-Methylacetoacetyl-CoA (R00927, EC 2.3.1.16). Catalysed by acetyl-CoA acyltransferase 2: ACAA2; acetyl-CoA acyltransferase: HADHB; acetyl-CoA acyltransferase 1: ACAA1.
* Propanoyl-CoA <=> Enzyme N6-(S-propyldihydrolipoyl)lysine. Propanoyl-CoA + Enzyme N6-(dihydrolipoyl)lysine <=> CoA + Enzyme N6-(S-propyldihydrolipoyl)lysine (R10998, EC 2.3.1.168). Catalysed by 2-oxoisovalerate dehydrogenase E2 component (dihydrolipoyl transacylase): DBT.
* 2,5-Dichloro-4-oxohex-2-enedioate <=> 2,5-Dichloro-carboxymethylenebut-2-en-4-olide. 2,5-Dichloro-carboxymethylenebut-2-en-4-olide + H2O <=> 2,5-Dichloro-4-oxohex-2-enedioate (R06835, EC 3.1.1.45). Catalysed by carboxymethylenebutenolidase: CMBL (120879494).
* L-Glutamate <=> L-Glutamine. L-Glutamine + H2O <=> L-Glutamate + Ammonia (R00256, EC 3.5.1.2, 6.3.5.5). Catalysed by glutaminase: GLS (120854685), GLS2 (120857455); carbamoyl-phosphate synthase / aspartate carbamoyltransferase / dihydroorotase: CAD.
* 2-Oxoglutaramate <=> 2-Oxoglutarate. 2-Oxoglutaramate + H2O <=> 2-Oxoglutarate + Ammonia (R00269, EC 3.5.1.3). Catalysed by omega-amidase: NIT2 (120852628).
* L-Glutamate <=> (S)-1-Pyrroline-5-carboxylate. (S)-1-Pyrroline-5-carboxylate + NAD+ + 2 H2O <=> L-Glutamate + NADH + H+ (R00707, EC 1.2.1.88). Catalysed by 1-pyrroline-5-carboxylate dehydrogenase: ALDH4A1.
* 2-Oxoglutarate <=> L-Glutamate. L-Glutamate + NAD+ + H2O <=> 2-Oxoglutarate + Ammonia + NADH + H+ (R00243, EC 1.4.1.3). Catalysed by glutamate dehydrogenase (NAD(P)+): GLUD1.
* Glycine + 2-Oxoglutarate <=> Glyoxylate + L-Glutamate. Glycine + H2O + Oxygen <=> Glyoxylate + Ammonia + Hydrogen peroxide (R00366, EC 1.4.3.3). Catalysed by D-amino-acid oxidase: DAO (120871190).
* Glyoxylate <=> Glycolate. Glycolate + NADP+ <=> Glyoxylate + NADPH + H+ (R00465, EC 1.1.1.79). Catalysed by glyoxylate/hydroxypyruvate reductase: GRHPR.
* Glyoxylate <=> (4R)-4-Hydroxy-2-oxoglutarate. (4R)-4-Hydroxy-2-oxoglutarate <=> Pyruvate + Glyoxylate (R00471, EC 4.1.3.16). Catalysed by 4-hydroxy-2-oxoglutarate aldolase: HOGA1 (120873942).
* (4R)-4-Hydroxy-2-oxoglutarate <=> L-erythro-4-Hydroxyglutamate. L-erythro-4-Hydroxyglutamate + 2-Oxoglutarate <=> (4R)-4-Hydroxy-2-oxoglutarate + L-Glutamate (R05052, EC 2.6.1.1). Catalysed by aspartate aminotransferase, cytoplasmic: GOT1L1, GOT1; aspartate aminotransferase, mitochondrial: GOT2.

Name of this pathway: Metabolic pathways - Oryx dammah (scimitar-horned oryx)
KEGG pathway oda01100
